One subsystem of A_bin.23 (SizheQiu/OralMicroIX), a genome-scale metabolic model of an organism or community that the file does not name: 5 reactions and 2 genes.
The model file names no subsystems; reactions are grouped by the subsystem or pathway that their identifiers have in BiGG, VMH, KEGG or MetaCyc, so a group may be only a fragment of its pathway.

1. Iron (II) transport via ABC system (periplasm)
   ATP [cytosol] + Fe2+ [periplasm] + H2O [cytosol] -> ADP [cytosol] + Fe2+ [cytosol] + H+ [cytosol] + Phosphate [cytosol]
   Genes: k141_1115499_length_1300_cov_2_0000_1 or k141_602246_length_5220_cov_6_0000_5

2. Ferroxidase, EC 1.16.3.1
   4 Fe2+ + 4 H+ + O2 -> 4 Iron (Fe3+) + 2 H2O  (periplasm)

3. Hydrogen sulfide oxidation
   Hydrogen sulfide + 2 O2 -> 2 H+ + Sulfate  (cytosol)
   Genes: none (spontaneous)

4. Ammonia reversible transport (periplasm)
   Ammonium [periplasm] <-> Ammonium [cytosol]
   Genes: none (spontaneous)

5. O2 transport via diffusion (periplasm)
   O2 [periplasm] <-> O2 [cytosol]
   Genes: none (spontaneous)

Genes: k141_1115499_length_1300_cov_2_0000_1, k141_602246_length_5220_cov_6_0000_5

Subsystem: Inorganic Ion Transport and Metabolism